# RNA polymerase - Rickettsia prowazekii Breinl
KEGG pathway rpl03020
Organism: Rickettsia prowazekii Breinl (Prokaryotes > Bacteria > Alphaproteobacteria > Rickettsia)
Genes are placed on KEGG's reference pathway by orthology. The organism may not use every step.
Class: Genetic Information Processing > Transcription

## Genes
* H375_8970: DNA-directed RNA polymerase subunit alpha [K03040; EC 2.7.7.6]
* H375_4890: DNA-directed RNA polymerase subunit beta [K03043; EC 2.7.7.6]
* H375_4880: DNA-directed RNA polymerase subunit beta' [K03046; EC 2.7.7.6]
* H375_360: DNA-directed RNA polymerase subunit omega [K03060; EC 2.7.7.6]
